One subsystem of blankName (saracardoso/Metabolic_Models), a genome-scale metabolic model of Homo sapiens: 63 reactions and 50 genes.

reaction | equation | compartment | EC | gene rule | PMID
MAR00457 | ATP + glycerate -> 3-phospho-D-glycerate + ADP + H+ | cytosol | 2.7.1.31 | GLYCTK | 16753811, 216417, 2537226, 6252205 Closed in the default model.
MAR03839 | 3-phospho-D-glycerate + NAD+ -> 3-phosphonooxypyruvate + H+ + NADH | cytosol | 1.1.1.95 | PHGDH or UBAC2 | 14645240 Closed in the default model.
MAR03841 | 3-phosphonooxypyruvate + glutamate -> 3-phosphoserine + AKG | cytosol | 2.6.1.52 | PSAT1 | 12633500, 6089514 Closed in the default model.
MAR03843 | 3-phosphoserine + H2O -> Pi + serine | cytosol | 3.1.3.3 | VPS29 or PSPH | 4307821 Closed in the default model.
MAR03845 | serine + THF <-> 5,10-methylene-THF + glycine + H2O | cytosol | 2.1.2.1 | SHMT1 | 10762066, 6821365, 8505317
MAR03901 | glycine + SAM -> H+ + SAH + sarcosine | cytosol | 2.1.1.20 | GNMT | 9597750
MAR04700 | formaldehyde + H+ + NADPH + sarcosine <-> dimethylglycine + H2O + NADP+ | cytosol | 1.5.8.4 | PDPR or DMGDH | -
MAR04582 | arginine + glycine <-> guanidinoacetate + ornithine | cytosol | 2.1.4.1 | GATM | 15465786, 9148748
Formation of Hexanoyl-Glycine | glycine + hexanoyl-CoA -> CoA + H+ + Hexanoyl-Glycine | cytosol | 2.3.1.13 | GLYAT | 500826, 8283379, 22133302, 8725270 Closed in the default model.
Formation of Suberyl-Glycine | glycine + Suberyl Coenzyme A -> CoA + H+ + Suberyl-Glycine | cytosol | 2.3.1.13 | GLYAT | 2775902, 947635 Closed in the default model.
MAR03883 | serine -> H+ + NH3 + pyruvate | cytosol | 4.3.1.17, 4.3.1.19 | SDS or SDSL or SRR | 4433562 Closed in the default model.
MAR04198 | pyruvate + serine -> alanine + hydroxypyruvate | cytosol | 2.6.1.51 | AGXT | 10347152, 6469715
MAR04200 | serine -> dehydroalanine + H2O | cytosol | 4.3.1.17, 4.3.1.19 | SDS or SDSL or SRR | 4433562
MAR03974 | dehydroalanine + H2O -> H+ + NH3 + pyruvate | cytosol | 4.3.1.17, 4.3.1.19 | SDS or SDSL or SRR | 15618015, 4156834 Closed in the default model.
MAR00460 | ATP + glycerate -> 3-phospho-D-glycerate + ADP + H+ | mitochondria | 2.7.1.31 | GLYCTK | 16753811, 216417, 2537226, 6252205 Closed in the default model.
MAR03750 | CoA + H+ + isobutyrylglycine <-> glycine + isobutyryl-CoA | mitochondria | 2.3.1.13 | GLYAT or GLYATL2 or GLYATL1 | 3707752
MAR03771 | CoA + H+ + isovalerylglycine <-> glycine + isovaleryl-CoA | mitochondria | 2.3.1.13 | GLYAT or GLYATL2 or GLYATL1 | 3707752
MAR03782 | 2-methylbutyryl-CoA + glycine <-> 2-methylbutyrylglycine + CoA + H+ | mitochondria | 2.3.1.13 | GLYAT or GLYATL2 or GLYATL1 | 3707752
MAR03847 | CoA + L-2-amino-3-oxobutanoic acid <-> acetyl-CoA + glycine | mitochondria | 2.3.1.29 | GCAT | -
Acetylation of Glycine | acetyl-CoA + glycine -> CoA + H+ + Acetyl-Glycine | mitochondria | - | - | 24816252
Acetylation of Threonine | acetyl-CoA + threonine -> CoA + H+ + Acetyl-Threonine | mitochondria | - | - | 24816252 Closed in the default model.
Acetylation of Homoserine | acetyl-CoA + homoserine -> CoA + H+ + Acetylhomoserine | mitochondria | - | - | 24816252 Closed in the default model.
MAR04742 | glycine + H+ + succinyl-CoA -> 5-aminolevulinate + CO2 + CoA | mitochondria | 2.3.1.37 | ALAS1 or ALAS2 or CPNE7 | 7592562
MAR04792 | 5,10-methylene-THF + glycine + H2O <-> serine + THF | mitochondria | 2.1.2.1 | SHMT2 | 10762066, 6821365, 8505317
MAR08434 | S-aminomethyldihydrolipoamide + THF -> 5,10-methylene-THF + dihydrolipoamide + H+ + NH3 | mitochondria | 1.8.1.4, 2.1.2.10 | DLD and GCSH and AMT and GLDC | - Closed in the default model.
MAR06409 | H+ + lipoamide + NADH <-> dihydrolipoamide + NAD+ | mitochondria | 1.8.1.4, 2.1.2.10 | DLD and GCSH and AMT and GLDC | 2643922
MAR08436 | S-aminomethyldihydrolipoylprotein + THF -> 5,10-methylene-THF + dihydrolipoylprotein + H+ + NH3 | mitochondria | 1.8.1.4, 2.1.2.10 | DLD and GCSH and AMT and GLDC | - Closed in the default model.
MAR08433 | glycine + H+ + lipoamide -> CO2 + S-aminomethyldihydrolipoamide | mitochondria | 1.8.1.4, 2.1.2.10 | DLD and GCSH and AMT and GLDC | - Closed in the default model.
MAR08435 | glycine + H+ + lipoylprotein -> CO2 + S-aminomethyldihydrolipoylprotein | mitochondria | 1.4.4.2 | DLD and GCSH and AMT and GLDC | - Closed in the default model.
Formation of Propionyl-Glycine | glycine + propanoyl-CoA -> CoA + H+ + Propionyl-Glycine | mitochondria | 2.3.1.13 | GLYAT | - Closed in the default model.
Formation of Tiglylglycine | glycine + tiglyl-CoA -> CoA + H+ + Tiglyl Glycine | mitochondria | 2.3.1.13 | GLYAT | - Closed in the default model.
MAR03752 | FADH2 + methacrylyl-CoA <-> FAD + isobutyryl-CoA | mitochondria | 1.3.8.5 | ACADSB | -
MAR03772 | 3-methylcrotonoylglycine + CoA + H+ -> 3-methylcrotonyl-CoA + glycine | mitochondria | 2.3.1.13 | GLYAT or GLYATL2 or GLYATL1 | 657530, 11406611 Closed in the default model.
MAR03770 | 3-methylcrotonyl-CoA + FADH2 -> FAD + isovaleryl-CoA | mitochondria | 1.3.8.5 | ACADSB | - Closed in the default model.
MAR03784 | 2-methylbutyryl-CoA + FAD <-> FADH2 + tiglyl-CoA | mitochondria | 1.3.8.5 | ACADSB | -
MAR03849 | H2O + O2 + sarcosine -> formaldehyde + glycine + H2O2 | peroxisome | 1.5.3.1, 1.5.99.1 | SARDH or PIPOX | - Closed in the default model.
MAR04789 | glycine + H2O + O2 -> glyoxalate + H+ + H2O2 + NH3 | peroxisome | 1.4.3.3 | DAO | - Closed in the default model.
MAR04791 | alanine + glyoxalate -> glycine + pyruvate | peroxisome | 2.6.1.44 | AGXT | - Closed in the default model.
MAR04467 | pyruvate + serine -> alanine + hydroxypyruvate | peroxisome | 2.6.1.51 | AGXT | - Closed in the default model.
MAR03852 | aminoacetone + H2O + O2 -> H+ + H2O2 + methylglyoxal + NH3 | cytosol | 1.4.3.21 | AOC3 | - Closed in the default model.
MAR03856 | H+ + methylglyoxal + NADH -> D-lactaldehyde + NAD+ | cytosol | 1.1.1.79, 1.1.1.81 | GRHPR | -
MAR03860 | H+ + L-2-amino-3-oxobutanoic acid -> aminoacetone + CO2 | mitochondria | - | - | -
MAR03939 | 2-amino-3-oxoadipate + CoA -> glycine + succinyl-CoA | mitochondria | 2.3.1.37 | ALAS1 or ALAS2 or CPNE7 | 7592562 Closed in the default model.
MAR04199 | H2O + N-acetyl-L-alanine -> acetate + alanine | cytosol | 3.5.1.14 | ABHD14A-ACY1 or ACY1 | 9518469 Closed in the default model.
MAR04584 | ATP + creatine -> ADP + creatine-phosphate + H+ | cytosol | 2.7.3.2 | CKM or CKMT2 or CKB or CKMT1A or CKMT1B | - Closed in the default model.
MAR04696 | choline + NAD+ -> betaine_aldehyde + H+ + NADH | cytosol | 1.1.99.1 | CHDH | -
MAR04697 | betaine_aldehyde + H2O + NAD+ -> betaine + 2 H+ + NADH | cytosol | 1.2.1.8 | ALDH7A1 | 10505788, 7646513
MAR04699 | betaine + homocysteine -> dimethylglycine + methionine | cytosol | 2.1.1.5 | BHMT2 or BHMT | - Closed in the default model.
MAR04698 | betaine_aldehyde + H2O + NADP+ -> betaine + 2 H+ + NADPH | cytosol | 1.2.1.8 | ALDH7A1 | 10505788, 7646513 Closed in the default model.
MAR04788 | alanine + glyoxalate -> glycine + pyruvate | mitochondria | 2.6.1.44 | AGXT2 or AGXT | -
MAR08437 | H+ + lipoylprotein + NADH -> dihydrolipoylprotein + NAD+ | mitochondria | 1.8.1.4, 2.1.2.10 | DLD and GCSH and AMT and GLDC | - Closed in the default model.
MAR08439 | dimethylglycine + FAD + H2O -> FADH2 + formaldehyde + sarcosine | mitochondria | 1.5.8.4 | DMGDH | - Closed in the default model.
MAR08441 | choline + FAD -> betaine_aldehyde + FADH2 | mitochondria | 1.1.99.1 | CHDH | - Closed in the default model.
MAR08440 | betaine_aldehyde + H2O + NAD+ -> betaine + 2 H+ + NADH | mitochondria | 1.2.1.8 | ALDH7A1 | - Closed in the default model.
MAR09718 | ATP + homoserine -> ADP + H+ + O-phospho-L-homoserine | cytosol | 2.7.1.39 | - | -
MAR09486 | H2O + O-phospho-L-homoserine -> Pi + threonine | cytosol | 4.2.3.1 | THNSL1 | -
MAR04284 | threonine -> acetaldehyde + glycine | cytosol | - | - | - Closed in the default model.
MAR04348 | threonine -> 2-oxobutyrate + H+ + NH3 | cytosol | 4.3.1.19 | SDS or SDSL | - Closed in the default model.
MAR08442 | 2-oxobutyrate + CoA + NAD+ -> CO2 + NADH + propanoyl-CoA | cytosol | 1.2.7.2 | - | - Closed in the default model.
MAR05392 | 6 ATP + 6 glutamate + THF -> 6 ADP + 6 H+ + 6 Pi + THF-hexaglutamate | cytosol | 6.3.2.17 | FPGS | 16859665, 2645826, 2695555, 7027025, 7142207
MAR05393 | 6 H2O + THF-hexaglutamate -> 6 glutamate + THF | cytosol | 3.4.19.9 | GGH | 12909365, 16859665
MAR07702 | glyoxalate + H+ + NADPH <-> glycolate + NADP+ | cytosol | 1.1.1.79, 1.1.1.81 | GRHPR | -
MAR07703 | glycolate + O2 -> glyoxalate + H2O2 | cytosol | 1.1.3.15 | HAO1 or HAO2 | - Closed in the default model.

Subsystem: Glycine, serine and threonine metabolism